One subsystem of 1095685.4 (emmamglass/PATHGENN), a genome-scale metabolic model of Neisseria meningitidis M7124: 3 reactions and 2 genes.
The model file names no subsystems; reactions are grouped by the subsystem or pathway that their identifiers have in BiGG, VMH, KEGG or MetaCyc, so a group may be only a fragment of its pathway.
Gene identifiers with a prefix, such as sphz:E3D81_05400, appear to be sequence matches in KEGG and can belong to other species.

reaction | equation | compartment | EC | gene rule | PMID
Acyl-Coa Oxidase | Myristoyl-CoA + O2 => (2E)-Tetradecenoyl-CoA + H2O2 | cytosol | 1.3.3.6 | sphz:E3D81_05400 | -
Acyl-Coa Oxidase | O2 + Palmitoyl-CoA => (2E)-Hexadecenoyl-CoA + H2O2 | cytosol | 1.3.3.6 | sphz:E3D81_05400 | -
Acyl-Coa Oxidase | Hexanoyl-CoA + O2 => (2E)-Hexenoyl-CoA + H2O2 | cytosol | 1.3.3.6 | sphz:E3D81_05400 or fnu:FN1424 | -

Subsystem: fatty acid beta-oxidation II (peroxisome)